One subsystem of KBase model GCF_000325665.1, a genome-scale metabolic model of Brachyspira pilosicoli P43/6/78: 16 reactions and 14 genes.
The model file names no subsystems; reactions are grouped by the subsystem or pathway that their identifiers have in BiGG, VMH, KEGG or MetaCyc, so a group may be only a fragment of its pathway.

- ATP + L-Aspartate <=> ADP + 4-Phospho-L-aspartate in the cytosol. ATP:L-aspartate 4-phosphotransferase (EC 2.7.2.4), encoded by BPP43_RS09760.
- NADPH + H+ + 4-Phospho-L-aspartate => NADP + Phosphate + L-Aspartate4-semialdehyde in the cytosol. L-Aspartate-4-semialdehyde:NADP+ oxidoreductase (phosphorylating) (EC 1.2.1.11), encoded by BPP43_RS08665.
- NAD + L-Homoserine <=> NADH + H+ + L-Aspartate4-semialdehyde in the cytosol. L-Homoserine:NAD+ oxidoreductase (EC 1.1.1.3), encoded by BPP43_RS02605.
- NADP + L-Homoserine <=> NADPH + H+ + L-Aspartate4-semialdehyde in the cytosol. L-Homoserine:NADP+ oxidoreductase (EC 1.1.1.3), encoded by BPP43_RS02605.
- ATP + Glycerate <=> ADP + H+ + 3-Phosphoglycerate in the cytosol. ATP:(R)-glycerate 3-phosphotransferase (EC 2.7.1.31), encoded by BPP43_RS11260 and BPP43_RS06825.
- NAD + 3-Phosphoglycerate <=> NADH + H+ + 3-Phosphonooxypyruvate in the cytosol. 3-Phospho-D-glycerate:NAD+ 2-oxidoreductase (EC 1.1.1.95), encoded by BPP43_RS01155.
- ATP + L-Homoserine <=> ADP + H+ + O-Phospho-L-homoserine in the cytosol. ATP:L-homoserine O-phosphotransferase (EC 2.7.1.39), encoded by BPP43_RS01675.
- H2O + O-Phospho-L-homoserine => Phosphate + L-Threonine in the cytosol. O-phospho-L-homoserine phosphate-lyase (adding water;L-threonine-forming) (EC 4.2.3.1, 4.2.99.2), encoded by BPP43_RS01670.
- NAD + L-Threonine <=> NADH + H+ + L-2-Amino-acetoacetate in the cytosol. L-Threonine:NAD+ oxidoreductase (EC 1.1.1.103), encoded by BPP43_RS00520.
- L-Threonine <=> Glycine + Acetaldehyde in the cytosol. L-threonine acetaldehyde-lyase (glycine-forming) (EC 4.1.2.5), encoded by BPP43_RS06940.
- H2O + Glycine + 5-10-Methylenetetrahydrofolate <=> L-Serine + Tetrahydrofolate in the cytosol. 5,10-Methylenetetrahydrofolate:glycine hydroxymethyltransferase (EC 2.1.2.1), encoded by BPP43_RS07140.
- L-Serine <=> NH3 + Pyruvate in the cytosol. L-serine ammonia-lyase (EC 4.2.1.13, 4.3.1.17, 4.3.1.19), encoded by BPP43_RS00720.
- L-Serine + Indoleglycerol phosphate => H2O + L-Tryptophan + Glyceraldehyde3-phosphate in the cytosol. L-serine hydro-lyase [adding 1-C-(indol-3-yl)glycerol 3-phosphate; L-tryptophan and glyceraldehyde-3-phosphate-forming] (EC 4.2.1.20), encoded by BPP43_RS02970.
- Glycine + H+ + Succinyl-CoA => CoA + CO2 + 5-Aminolevulinate in the cytosol. Succinyl-CoA:glycine C-succinyl-transferase(decarboxylating) (EC 2.3.1.37), no gene assigned.
- L-Threonine => NH3 + 2-Oxobutyrate in the cytosol. L-threonine ammonia-lyase (2-oxobutanoate-forming) (EC 4.3.1.19), no gene assigned.
- H2O + phosphoserine => Phosphate + L-Serine in the cytosol. O-phospho-L-serine phosphohydrolase (EC 3.1.3.3), encoded by BPP43_RS01150.

Subsystem: Glycine, serine and threonine metabolism